One subsystem of iCN718 strain model 470.1763, a genome-scale metabolic model of Acinetobacter baumannii strain 470.1763: 14 reactions and 15 genes.

- L-Glutamine + H2O + 5-Phospho-alpha-D-ribose 1-diphosphate => L-Glutamate + Diphosphate + 5-Phospho-beta-D-ribosylamine in the cytosol. Glutamine phosphoribosyldiphosphate amidotransferase (EC 2.4.2.14), encoded by ABAYE1280.
- ATP C10H12N5O13P3 + Glycine + 5-Phospho-beta-D-ribosylamine <=> ADP C10H12N5O10P2 + N1-(5-Phospho-D-ribosyl)glycinamide + 2 H+ + Phosphate in the cytosol. Phosphoribosylamine---glycine ligase (EC 6.3.4.13), encoded by ABAYE1366.
- 10-Formyltetrahydrofolate + N1-(5-Phospho-D-ribosyl)glycinamide => N2-Formyl-N1-(5-phospho-D-ribosyl)glycinamide + H+ + 5,6,7,8-Tetrahydrofolate in the cytosol. Phosphoribosylglycinamide formyltransferase (EC 2.1.2.2), encoded by ABAYE0888 or ABAYE2179.
- ATP C10H12N5O13P3 + N2-Formyl-N1-(5-phospho-D-ribosyl)glycinamide + L-Glutamine + H2O => ADP C10H12N5O10P2 + 2-(Formamido)-N1-(5-phospho-D-ribosyl)acetamidine + L-Glutamate + H+ + Phosphate in the cytosol. Phosphoribosylformylglycinamidine synthase (EC 6.3.5.3), encoded by ABAYE0912.
- ATP C10H12N5O13P3 + 2-(Formamido)-N1-(5-phospho-D-ribosyl)acetamidine => ADP C10H12N5O10P2 + 5-amino-1-(5-phospho-D-ribosyl)imidazole + Phosphate in the cytosol. Phosphoribosylformylglycinamidine cyclo-ligase (EC 6.3.3.1), encoded by ABAYE0889.
- 5-amino-1-(5-phospho-D-ribosyl)imidazole + ATP C10H12N5O13P3 + CO2 + H2O => 5-amino-1-(5-phospho-D-ribosyl)imidazole-4-carboxylate + ADP C10H12N5O10P2 + 2 H+ + Phosphate in the cytosol. Phosphoribosylaminoimidazole carboxylase  ATP dependent, encoded by ABAYE3871 and ABAYE3872.
- 5-amino-1-(5-phospho-D-ribosyl)imidazole-4-carboxylate + L-Aspartate + ATP C10H12N5O13P3 <=> (S)-2-[5-Amino-1-(5-phospho-D-ribosyl)imidazole-4-carboxamido]succinate + ADP C10H12N5O10P2 + H+ + Phosphate in the cytosol. Phosphoribosylaminoimidazolesuccinocarboxamide synthase (EC 6.3.2.6), encoded by ABAYE0056.
- (S)-2-[5-Amino-1-(5-phospho-D-ribosyl)imidazole-4-carboxamido]succinate <=> 5-Amino-1-(5-Phospho-D-ribosyl)imidazole-4-carboxamide + Fumarate in the cytosol. Adenylosuccinate lyase (EC 4.3.2.2), encoded by ABAYE1039.
- 10-Formyltetrahydrofolate + 5-Amino-1-(5-Phospho-D-ribosyl)imidazole-4-carboxamide <=> 5-Formamido-1-(5-phospho-D-ribosyl)imidazole-4-carboxamide + 5,6,7,8-Tetrahydrofolate in the cytosol. Phosphoribosylaminoimidazolecarboxamide formyltransferase (EC 2.1.2.3), encoded by ABAYE1367.
- H2O + IMP <=> 5-Formamido-1-(5-phospho-D-ribosyl)imidazole-4-carboxamide in the cytosol. IMP cyclohydrolase (EC 2.1.2.3, 3.5.4.10), encoded by ABAYE1367.
- N6-(1,2-Dicarboxyethyl)-AMP <=> AMP C10H12N5O7P + Fumarate in the cytosol. Adenylsuccinate lyase (EC 4.3.2.2), encoded by ABAYE1039.
- L-Aspartate + GTP C10H12N5O14P3 + IMP => N6-(1,2-Dicarboxyethyl)-AMP + GDP C10H12N5O11P2 + 2 H+ + Phosphate in the cytosol. Adenylosuccinate synthase (EC 6.3.4.4), encoded by ABAYE2592.
- H2O + IMP + NAD+ => H+ + NADH + Xanthosine 5'-phosphate in the cytosol. IMP dehydrogenase (EC 1.1.1.205), encoded by ABAYE0166.
- ATP C10H12N5O13P3 + L-Glutamine + H2O + Xanthosine 5'-phosphate => AMP C10H12N5O7P + L-Glutamate + GMP C10H12N5O8P + 2 H+ + Diphosphate in the cytosol. GMP synthase (EC 6.3.5.2), encoded by ABAYE1456 or ABAYE3740.

Subsystem: Purine metabolism (De novo)